A KEGG organism pathway
Organism: Pseudomonas aeruginosa PAO581 (Prokaryotes > Bacteria > other Gammaproteobacteria > Pseudomonas)
Projected from a reference pathway through KEGG orthologs, so not all of it need apply to this organism.

Reaction sequence 1:
1) Acetyl-CoA + Oxaloacetate <=> Citrate. Citrate + CoA <=> Acetyl-CoA + H2O + Oxaloacetate (R00351, EC 2.3.3.1, 2.3.3.5). Catalysed by citrate synthase: gltA (M801_1624); 2-methylcitrate synthase: M801_822.
2) Citrate => Isocitrate. Citrate <=> cis-Aconitate + H2O (R01325, EC 4.2.1.3). Catalysed by aconitate hydratase: acnA (M801_1605); aconitate hydratase 2 / 2-methylisocitrate dehydratase: acnB (M801_1834). Then: Isocitrate <=> cis-Aconitate + H2O (R01900, EC 4.2.1.3). Catalysed by aconitate hydratase: acnA; aconitate hydratase 2 / 2-methylisocitrate dehydratase: acnB. Alternatively: Citrate <=> Isocitrate (R01324, EC 4.2.1.3). Catalysed by aconitate hydratase: acnA; aconitate hydratase 2 / 2-methylisocitrate dehydratase: acnB.
3) Isocitrate => 2-Oxoglutarate. Isocitrate + NADP+ <=> Oxalosuccinate + NADPH + H+ (R01899, EC 1.1.1.42). Catalysed by isocitrate dehydrogenase: icd (M801_2569), M801_2570. Then: Oxalosuccinate <=> 2-Oxoglutarate + CO2 (R00268, EC 1.1.1.42). Catalysed by isocitrate dehydrogenase: icd, M801_2570. Alternatively: Isocitrate + NADP+ <=> 2-Oxoglutarate + CO2 + NADPH + H+ (R00267, EC 1.1.1.42). Catalysed by isocitrate dehydrogenase: icd, M801_2570.
4) 2-Oxoglutarate + Enzyme N6-(lipoyl)lysine => [Dihydrolipoyllysine-residue succinyltransferase] S-succinyldihydrolipoyllysine. 2-Oxoglutarate + Thiamin diphosphate <=> 3-Carboxy-1-hydroxypropyl-ThPP + CO2 (R00621, EC 1.2.4.2). Catalysed by 2-oxoglutarate dehydrogenase E1 component: sucA (M801_1629). Then: 3-Carboxy-1-hydroxypropyl-ThPP + Enzyme N6-(lipoyl)lysine <=> [Dihydrolipoyllysine-residue succinyltransferase] S-succinyldihydrolipoyllysine + Thiamin diphosphate (R03316, EC 1.2.4.2). Catalysed by 2-oxoglutarate dehydrogenase E1 component: sucA. Alternatively: 2-Oxoglutarate + Enzyme N6-(lipoyl)lysine <=> [Dihydrolipoyllysine-residue succinyltransferase] S-succinyldihydrolipoyllysine + CO2 (R01700, EC 1.2.4.2). Catalysed by 2-oxoglutarate dehydrogenase E1 component: sucA.
5) [Dihydrolipoyllysine-residue succinyltransferase] S-succinyldihydrolipoyllysine => Succinyl-CoA + Enzyme N6-(dihydrolipoyl)lysine. Succinyl-CoA + Enzyme N6-(dihydrolipoyl)lysine <=> CoA + [Dihydrolipoyllysine-residue succinyltransferase] S-succinyldihydrolipoyllysine (R02570, EC 2.3.1.61). Catalysed by 2-oxoglutarate dehydrogenase E2 component (dihydrolipoamide succinyltransferase): sucB (M801_1630).
6) Enzyme N6-(dihydrolipoyl)lysine => Enzyme N6-(lipoyl)lysine. Enzyme N6-(dihydrolipoyl)lysine + NAD+ <=> Enzyme N6-(lipoyl)lysine + NADH + H+ (R07618, EC 1.8.1.4). Catalysed by dihydrolipoyl dehydrogenase: lpdA (M801_1631), lpdA (M801_2322), lpdA (M801_4863).
7) Succinyl-CoA <=> Succinate. ATP + Succinate + CoA <=> ADP + Orthophosphate + Succinyl-CoA (R00405, EC 6.2.1.5). Catalysed by succinyl-CoA synthetase alpha subunit: sucD (M801_1633); succinyl-CoA synthetase beta subunit: sucC (M801_1632). Alternatively: Succinyl-CoA + Acetate <=> Acetyl-CoA + Succinate (R10343, EC 2.8.3.18). Catalysed by succinyl-CoA:acetate CoA-transferase: M801_5498.
8) Succinate <=> Fumarate. Quinone + Succinate <=> Hydroquinone + Fumarate (R02164, EC 1.3.5.1). Catalysed by succinate dehydrogenase flavoprotein subunit: sdhA (M801_1627); succinate dehydrogenase iron-sulfur subunit: M801_1628; succinate dehydrogenase cytochrome b subunit: sdhC (M801_1625); succinate dehydrogenase membrane anchor subunit: sdhD (M801_1626).
9) Fumarate <=> (S)-Malate. (S)-Malate <=> Fumarate + H2O (R01082, EC 4.2.1.2). Catalysed by fumarate hydratase, class I: M801_4341; fumarate hydratase, class II: M801_4481, fumC (M801_881).
10) (S)-Malate => Oxaloacetate. (S)-Malate + Quinone <=> Oxaloacetate + Hydroquinone (R00361, EC 1.1.5.4). Catalysed by malate dehydrogenase (quinone): mqo (M801_3440), mqo (M801_4660).

Reaction sequence 2:
1) Oxaloacetate + Propanoyl-CoA <=> 2-Methylcitrate. 2-Methylcitrate + CoA <=> Propanoyl-CoA + Oxaloacetate + H2O (R00931, EC 2.3.3.5). Catalysed by 2-methylcitrate synthase: M801_822.
2) 2-Methylcitrate => 2-Methyl-trans-aconitate. 2-Methylcitrate <=> 2-Methyl-trans-aconitate + H2O (R11263, EC 4.2.1.117). Catalysed by 2-methylcitrate dehydratase (2-methyl-trans-aconitate forming): acnD (M801_821).
3) 2-Methyl-trans-aconitate <=> (Z)-But-2-ene-1,2,3-tricarboxylate (R11264, EC 5.3.3.-). Catalysed by 2-methylaconitate isomerase: prpF (M801_820).
Alternative to steps 2-3: 2-Methylcitrate => (Z)-But-2-ene-1,2,3-tricarboxylate. 2-Methylcitrate <=> (Z)-But-2-ene-1,2,3-tricarboxylate + H2O (R04424, EC 4.2.1.79). Catalysed by 2-methylcitrate dehydratase: prpD (M801_818).
4) (Z)-But-2-ene-1,2,3-tricarboxylate <=> (2S,3R)-3-Hydroxybutane-1,2,3-tricarboxylate. (2S,3R)-3-Hydroxybutane-1,2,3-tricarboxylate <=> (Z)-But-2-ene-1,2,3-tricarboxylate + H2O (R04425, EC 4.2.1.99). Catalysed by aconitate hydratase 2 / 2-methylisocitrate dehydratase: acnB; aconitate hydratase A / 2-methylisocitrate dehydratase: acnA.
5) (2S,3R)-3-Hydroxybutane-1,2,3-tricarboxylate <=> Succinate. (2S,3R)-3-Hydroxybutane-1,2,3-tricarboxylate <=> Pyruvate + Succinate (R00409, EC 4.1.3.30). Catalysed by isocitrate/methylisocitrate lyase: M801_2580; methylisocitrate lyase: prpB (M801_823).
6) Succinate <=> Fumarate. Reaction R02164 (sdhA, M801_1628, sdhC, sdhD), as in step 8 of reaction sequence 1.
7) Fumarate <=> (S)-Malate. Reaction R01082 (M801_4341, M801_4481, fumC), as in step 9 of reaction sequence 1.
8) (S)-Malate => Oxaloacetate. Reaction R00361 (mqo), as in step 10 of reaction sequence 1.

Reaction sequence 3:
1) Glycerone phosphate <=> D-Glyceraldehyde 3-phosphate. D-Glyceraldehyde 3-phosphate <=> Glycerone phosphate (R01015, EC 5.3.1.1). Catalysed by triosephosphate isomerase (TIM): tpiA (M801_4778).
2) D-Glyceraldehyde 3-phosphate <=> 3-Phospho-D-glyceroyl phosphate. D-Glyceraldehyde 3-phosphate + Orthophosphate + NAD+ <=> 3-Phospho-D-glyceroyl phosphate + NADH + H+ (R01061, EC 1.2.1.12). Catalysed by glyceraldehyde 3-phosphate dehydrogenase (phosphorylating): gap (M801_2972), gap (M801_3171).
3) 3-Phospho-D-glyceroyl phosphate <=> 3-Phospho-D-glycerate. ATP + 3-Phospho-D-glycerate <=> ADP + 3-Phospho-D-glyceroyl phosphate (R01512, EC 2.7.2.3). Catalysed by phosphoglycerate kinase: pgk (M801_565).
4) 3-Phospho-D-glycerate <=> 2-Phospho-D-glycerate. 2-Phospho-D-glycerate <=> 3-Phospho-D-glycerate (R01518, EC 5.4.2.12). Catalysed by 2,3-bisphosphoglycerate-independent phosphoglycerate mutase: gpmI (M801_5169).
5) 2-Phospho-D-glycerate <=> Phosphoenolpyruvate. 2-Phospho-D-glycerate <=> Phosphoenolpyruvate + H2O (R00658, EC 4.2.1.11). Catalysed by enolase 1/2/3: eno (M801_3624).
6) Phosphoenolpyruvate => Pyruvate. ATP + Pyruvate <=> ADP + Phosphoenolpyruvate (R00200, EC 2.7.1.40). Catalysed by pyruvate kinase: pyk (M801_1539), pyk (M801_4337).

Reaction sequence 4:
1) D-Fructose 6-phosphate + D-Glyceraldehyde 3-phosphate <=> D-Erythrose 4-phosphate + D-Xylulose 5-phosphate (R01067, EC 2.2.1.1). Catalysed by transketolase: tkt (M801_561).
2) D-Erythrose 4-phosphate + D-Fructose 6-phosphate <=> Sedoheptulose 7-phosphate + D-Glyceraldehyde 3-phosphate. Sedoheptulose 7-phosphate + D-Glyceraldehyde 3-phosphate <=> D-Erythrose 4-phosphate + D-Fructose 6-phosphate (R08575, EC 2.2.1.2). Catalysed by transaldolase: tal (M801_2761).
3) Sedoheptulose 7-phosphate + D-Glyceraldehyde 3-phosphate <=> D-Ribose 5-phosphate + D-Xylulose 5-phosphate (R01641, EC 2.2.1.1). Catalysed by transketolase: tkt.
4) D-Xylulose 5-phosphate <=> D-Ribulose 5-phosphate. D-Ribulose 5-phosphate <=> D-Xylulose 5-phosphate (R01529, EC 5.1.3.1). Catalysed by ribulose-phosphate 3-epimerase: rpe (M801_622).
5) D-Ribulose 5-phosphate <=> D-Ribose 5-phosphate. D-Ribose 5-phosphate <=> D-Ribulose 5-phosphate (R01056, EC 5.3.1.6). Catalysed by ribose 5-phosphate isomerase A: rpiA (M801_338).

Reaction sequence 5:
1) beta-D-Glucose 6-phosphate => D-Glucono-1,5-lactone 6-phosphate. beta-D-Glucose 6-phosphate + NADP+ <=> D-Glucono-1,5-lactone 6-phosphate + NADPH + H+ (R02736, EC 1.1.1.363, 1.1.1.49). Catalysed by glucose-6-phosphate 1-dehydrogenase: zwf (M801_3159), zwf (M801_5491).
2) D-Glucono-1,5-lactone 6-phosphate => 6-Phospho-D-gluconate. D-Glucono-1,5-lactone 6-phosphate + H2O <=> 6-Phospho-D-gluconate (R02035, EC 3.1.1.31). Catalysed by 6-phosphogluconolactonase: pgl (M801_3158); 6-phosphogluconolactonase: M801_4202.
3) 6-Phospho-D-gluconate => 2-Dehydro-3-deoxy-6-phospho-D-gluconate. 6-Phospho-D-gluconate <=> 2-Dehydro-3-deoxy-6-phospho-D-gluconate + H2O (R02036, EC 4.2.1.12). Catalysed by phosphogluconate dehydratase: edd (M801_3170).
4) 2-Dehydro-3-deoxy-6-phospho-D-gluconate <=> D-Glyceraldehyde 3-phosphate + Pyruvate (R05605, EC 4.1.2.14). Catalysed by 2-dehydro-3-deoxyphosphogluconate aldolase / (4S)-4-hydroxy-2-oxoglutarate aldolase: eda (M801_3105), eda (M801_3157).

Reaction sequence 6:
1) Glycine + Lipoylprotein <=> [Protein]-S8-aminomethyldihydrolipoyllysine + CO2 (R03425, EC 1.4.4.2). Catalysed by glycine cleavage system P protein (glycine dehydrogenase): gcvP (M801_5256).
2) [Protein]-S8-aminomethyldihydrolipoyllysine + Tetrahydrofolate <=> Dihydrolipoylprotein + 5,10-Methylenetetrahydrofolate + Ammonia (R04125, EC 2.1.2.10). Catalysed by glycine cleavage system T protein (aminomethyltransferase): gcvT (M801_5258).
3) Dihydrolipoylprotein => Lipoylprotein. Dihydrolipoylprotein + NAD+ <=> Lipoylprotein + NADH + H+ (R03815, EC 1.8.1.4). Catalysed by dihydrolipoyl dehydrogenase: lpdA.
4) From the substrate of step 2: Glycine + Tetrahydrofolate => Ammonia + 5,10-Methylenetetrahydrofolate. Glycine + Tetrahydrofolate + NAD+ <=> 5,10-Methylenetetrahydrofolate + Ammonia + CO2 + NADH + H+ (R01221, EC 1.4.1.27). Catalysed by glycine cleavage system P protein (glycine dehydrogenase): gcvP; dihydrolipoyl dehydrogenase: lpdA; glycine cleavage system T protein (aminomethyltransferase): gcvT; glycine cleavage system H protein: M801_4827, gcvH (M801_5257).

Reaction sequence 7:
1) 3-Phospho-D-glycerate => 3-Phosphonooxypyruvate. 3-Phospho-D-glycerate + NAD+ <=> 3-Phosphonooxypyruvate + NADH + H+ (R01513, EC 1.1.1.95). Catalysed by D-3-phosphoglycerate dehydrogenase / 2-oxoglutarate reductase: M801_324.
2) 3-Phosphonooxypyruvate => O-Phospho-L-serine. O-Phospho-L-serine + 2-Oxoglutarate <=> 3-Phosphonooxypyruvate + L-Glutamate (R04173, EC 2.6.1.52). Catalysed by phosphoserine aminotransferase: serC (M801_3143).
3) O-Phospho-L-serine => L-Serine. O-Phospho-L-serine + H2O <=> L-Serine + Orthophosphate (R00582, EC 3.1.3.3). Catalysed by phosphoserine phosphatase: serB (M801_4997); phosphoserine / homoserine phosphotransferase: thrH (M801_1804).

Reaction sequence 8:
1) L-Serine => O-Acetyl-L-serine. L-Serine + Acetyl-CoA <=> O-Acetyl-L-serine + CoA (R00586, EC 2.3.1.30). Catalysed by serine O-acetyltransferase: M801_2169, cysE (M801_3807).
2) O-Acetyl-L-serine + Hydrogen sulfide => L-Cysteine. O-Acetyl-L-serine + Hydrogen sulfide <=> L-Cysteine + Acetate (R00897, EC 2.5.1.47). Catalysed by cysteine synthase: M801_1098, M801_2168, cysK (M801_2657).

Reaction sequence 9:
1) Acetyl-CoA <=> Acetyl phosphate. Acetyl-CoA + Orthophosphate <=> CoA + Acetyl phosphate (R00230, EC 2.3.1.8). Catalysed by phosphate acetyltransferase: pta (M801_862).
2) Acetyl phosphate <=> Acetate. ATP + Acetate <=> ADP + Acetyl phosphate (R00315, EC 2.7.2.1). Catalysed by acetate kinase: ackA (M801_863).

Reaction sequence 10 (genes listed for only part of it):
1) CO2 + D-Ribulose 1,5-bisphosphate => 3-Phospho-D-glycerate. Reaction R00024. No gene is listed for this step.
2) 3-Phospho-D-glycerate <=> 3-Phospho-D-glyceroyl phosphate. Reaction R01512 (pgk), as in step 3 of reaction sequence 3.
3) 3-Phospho-D-glyceroyl phosphate <=> D-Glyceraldehyde 3-phosphate. Reaction R01061 (gap), as in step 2 of reaction sequence 3.
4) D-Glyceraldehyde 3-phosphate <=> Glycerone phosphate. Reaction R01015 (tpiA), as in step 1 of reaction sequence 3.
5) D-Glyceraldehyde 3-phosphate + Glycerone phosphate <=> D-Fructose 1,6-bisphosphate. D-Fructose 1,6-bisphosphate <=> Glycerone phosphate + D-Glyceraldehyde 3-phosphate (R01068, EC 4.1.2.13). Catalysed by fructose-bisphosphate aldolase, class II: fba (M801_568).
6) D-Fructose 1,6-bisphosphate => D-Fructose 6-phosphate. D-Fructose 1,6-bisphosphate + H2O <=> D-Fructose 6-phosphate + Orthophosphate (R00762, EC 3.1.3.11). Catalysed by fructose-1,6-bisphosphatase I: M801_5148.
7) D-Fructose 6-phosphate + D-Glyceraldehyde 3-phosphate <=> D-Erythrose 4-phosphate + D-Xylulose 5-phosphate. Reaction R01067 (tkt), as in step 1 of reaction sequence 4.
8) D-Erythrose 4-phosphate + Glycerone phosphate => Sedoheptulose 1,7-bisphosphate. Sedoheptulose 1,7-bisphosphate <=> Glycerone phosphate + D-Erythrose 4-phosphate (R01829, EC 4.1.2.13). Catalysed by fructose-bisphosphate aldolase, class II: fba.
9) From the product of step 7: D-Erythrose 4-phosphate + D-Fructose 6-phosphate <=> Sedoheptulose 7-phosphate + D-Glyceraldehyde 3-phosphate. Reaction R08575 (tal), as in step 2 of reaction sequence 4.
10) From the product of step 8: Sedoheptulose 1,7-bisphosphate => Sedoheptulose 7-phosphate. Reaction R01845. No gene is listed for this step.
11) Sedoheptulose 7-phosphate + D-Glyceraldehyde 3-phosphate <=> D-Ribose 5-phosphate + D-Xylulose 5-phosphate. Reaction R01641 (tkt), as in step 3 of reaction sequence 4.
12) D-Ribose 5-phosphate <=> D-Ribulose 5-phosphate. Reaction R01056 (rpiA), as in step 5 of reaction sequence 4.
13) From the product of step 11: D-Xylulose 5-phosphate <=> D-Ribulose 5-phosphate. Reaction R01529 (rpe), as in step 4 of reaction sequence 4.
14) D-Ribulose 5-phosphate => D-Ribulose 1,5-bisphosphate. Reaction R01523. No gene is listed for this step.

Reaction sequence 11 (genes listed for only part of it):
1) beta-D-Glucose 6-phosphate => D-Glucono-1,5-lactone 6-phosphate. Reaction R02736 (zwf), as in step 1 of reaction sequence 5. Alternatively: beta-D-Glucose 6-phosphate + NAD+ <=> D-Glucono-1,5-lactone 6-phosphate + NADH + H+ (R10907, EC 1.1.1.363). Catalysed by glucose-6-phosphate 1-dehydrogenase: zwf.
2) D-Glucono-1,5-lactone 6-phosphate => 6-Phospho-D-gluconate. Reaction R02035 (pgl, M801_4202), as in step 2 of reaction sequence 5.
3) 6-Phospho-D-gluconate => D-Ribulose 5-phosphate. Reaction R01528 or R10221. No gene is listed for this step.
4) D-Ribulose 5-phosphate <=> D-Xylulose 5-phosphate. Reaction R01529 (rpe), as in step 4 of reaction sequence 4.
5) From the product of step 3: D-Ribulose 5-phosphate <=> D-Ribose 5-phosphate. Reaction R01056 (rpiA), as in step 5 of reaction sequence 4.
6) D-Ribose 5-phosphate + D-Xylulose 5-phosphate <=> Sedoheptulose 7-phosphate + D-Glyceraldehyde 3-phosphate. Reaction R01641 (tkt), as in step 3 of reaction sequence 4.
7) Sedoheptulose 7-phosphate + D-Glyceraldehyde 3-phosphate <=> D-Erythrose 4-phosphate + D-Fructose 6-phosphate. Reaction R08575 (tal), as in step 2 of reaction sequence 4.
8) D-Erythrose 4-phosphate + D-Xylulose 5-phosphate <=> D-Fructose 6-phosphate + D-Glyceraldehyde 3-phosphate. Reaction R01067 (tkt), as in step 1 of reaction sequence 4.
9) D-Fructose 6-phosphate <=> alpha-D-Glucose 6-phosphate. alpha-D-Glucose 6-phosphate <=> D-Fructose 6-phosphate (R13199, EC 5.3.1.9). Catalysed by glucose-6-phosphate isomerase: M801_4761.
10) alpha-D-Glucose 6-phosphate <=> beta-D-Glucose 6-phosphate (R02739, EC 5.3.1.9). Catalysed by glucose-6-phosphate isomerase: M801_4761.

Reaction sequence 12 (genes listed for only part of it):
1) Glycine => L-Serine. 5,10-Methylenetetrahydrofolate + Glycine + H2O <=> Tetrahydrofolate + L-Serine (R00945, EC 2.1.2.1). Catalysed by glycine hydroxymethyltransferase: glyA2 (M801_4619), M801_5466.
2) L-Serine => Hydroxypyruvate. Reaction R00588. No gene is listed for this step.
3) Hydroxypyruvate => D-Glycerate. D-Glycerate + NAD+ <=> Hydroxypyruvate + NADH + H+ (R01388, EC 1.1.1.29). Catalysed by glycerate dehydrogenase: M801_4644.
4) D-Glycerate => 2-Phospho-D-glycerate. D-Glycerate + ATP <=> 2-Phospho-D-glycerate + ADP (R08572, EC 2.7.1.165). Catalysed by glycerate 2-kinase: M801_1540.
5) 2-Phospho-D-glycerate <=> Phosphoenolpyruvate. Reaction R00658 (eno), as in step 5 of reaction sequence 3.
6) Phosphoenolpyruvate => Oxaloacetate. Orthophosphate + Oxaloacetate <=> H2O + Phosphoenolpyruvate + CO2 (R00345, EC 4.1.1.31). Catalysed by phosphoenolpyruvate carboxylase: M801_3676.
7) Oxaloacetate <=> (S)-Malate. Reaction R00342. No gene is listed for this step.
8) (S)-Malate => L-Malyl-CoA. Reaction R01256. No gene is listed for this step.
9) L-Malyl-CoA <=> Glyoxylate. Reaction R00473. No gene is listed for this step.
10) Glyoxylate => Glycine. Reaction R00588. No gene is listed for this step.

Reaction sequence 13 (genes listed for only part of it):
1) Acetyl-CoA + Oxaloacetate <=> Citrate. Reaction R00351 (gltA, M801_822), as in step 1 of reaction sequence 1.
2) Citrate => cis-Aconitate. Reaction R01325 (acnA, acnB), as in step 2 of reaction sequence 1.
3) cis-Aconitate => Isocitrate. Reaction R01900 (acnA, acnB), as in step 2 of reaction sequence 1.
4) Isocitrate => Glyoxylate. Isocitrate <=> Succinate + Glyoxylate (R00479, EC 4.1.3.1). Catalysed by isocitrate/methylisocitrate lyase: M801_2580.
5) Acetyl-CoA + Glyoxylate <=> (S)-Malate. (S)-Malate + CoA <=> Acetyl-CoA + H2O + Glyoxylate (R00472, EC 2.3.3.9). Catalysed by malate synthase: glcB (M801_494).
6) (S)-Malate <=> Oxaloacetate. Reaction R00342. No gene is listed for this step.

Further reactions:
Acetyl-CoA => Malonyl-CoA. ATP + Acetyl-CoA + HCO3- <=> ADP + Orthophosphate + Malonyl-CoA (R00742, EC 6.4.1.2). Catalysed by acetyl-CoA carboxylase, biotin carboxylase subunit: accC (M801_4883), M801_506; acetyl-CoA carboxylase carboxyl transferase subunit alpha: accA (M801_3628); acetyl-CoA carboxylase carboxyl transferase subunit beta: accD (M801_3086); acetyl-CoA carboxylase biotin carboxyl carrier protein: accB (M801_4882), M801_505.
3-Hydroxypropionyl-CoA => Propenoyl-CoA. 3-Hydroxypropionyl-CoA <=> Propenoyl-CoA + H2O (R03045, EC 4.2.1.17). Catalysed by 3-hydroxyacyl-CoA dehydrogenase / enoyl-CoA hydratase / 3-hydroxybutyryl-CoA epimerase: M801_1784; 3-hydroxyacyl-CoA dehydrogenase / enoyl-CoA hydratase / 3-hydroxybutyryl-CoA epimerase / enoyl-CoA isomerase: fadB (M801_2985).
Crotonoyl-CoA <=> (S)-3-Hydroxybutanoyl-CoA. (S)-3-Hydroxybutanoyl-CoA <=> Crotonoyl-CoA + H2O (R03026, EC 4.2.1.17). Catalysed by 3-hydroxyacyl-CoA dehydrogenase / enoyl-CoA hydratase / 3-hydroxybutyryl-CoA epimerase: M801_1784; 3-hydroxyacyl-CoA dehydrogenase / enoyl-CoA hydratase / 3-hydroxybutyryl-CoA epimerase / enoyl-CoA isomerase: fadB.
(S)-3-Hydroxybutanoyl-CoA <=> Acetoacetyl-CoA. (S)-3-Hydroxybutanoyl-CoA + NAD+ <=> Acetoacetyl-CoA + NADH + H+ (R01975, EC 1.1.1.35). Catalysed by 3-hydroxyacyl-CoA dehydrogenase / enoyl-CoA hydratase / 3-hydroxybutyryl-CoA epimerase: M801_1784; 3-hydroxyacyl-CoA dehydrogenase / enoyl-CoA hydratase / 3-hydroxybutyryl-CoA epimerase / enoyl-CoA isomerase: fadB.
Acetoacetyl-CoA <=> Acetyl-CoA. 2 Acetyl-CoA <=> CoA + Acetoacetyl-CoA (R00238, EC 2.3.1.9). Catalysed by acetyl-CoA C-acetyltransferase: M801_1783, M801_2063, M801_2491, M801_3920, M801_4816.
Pyruvate => Phosphoenolpyruvate. ATP + Pyruvate + H2O <=> AMP + Phosphoenolpyruvate + Orthophosphate (R00199, EC 2.7.9.2). Catalysed by pyruvate, water dikinase: ppsA (M801_1817).
(R)-3-Hydroxybutanoyl-CoA <=> Crotonoyl-CoA. (R)-3-Hydroxybutanoyl-CoA <=> Crotonoyl-CoA + H2O (R03027, EC 4.2.1.55). Catalysed by 3-hydroxybutyryl-CoA dehydratase: M801_3283.
Pyruvate => Oxaloacetate. ATP + Pyruvate + HCO3- <=> ADP + Orthophosphate + Oxaloacetate (R00344, EC 6.4.1.1). Catalysed by pyruvate carboxylase subunit A: accC (M801_5487); pyruvate carboxylase subunit B: oadA (M801_5486).
alpha-D-Glucose => alpha-D-Glucose 6-phosphate. ATP + alpha-D-Glucose <=> ADP + alpha-D-Glucose 6-phosphate (R01786, EC 2.7.1.2). Catalysed by glucokinase: glk (M801_3169).
Hydrogen peroxide => Oxygen. 2 Hydrogen peroxide <=> Oxygen + 2 H2O (R00009, EC 1.11.1.6). Catalysed by catalase: catB (M801_2215), katA (M801_4234), katB (M801_4630).
(S)-Malate <=> Pyruvate. (S)-Malate + NAD+ <=> Pyruvate + CO2 + NADH + H+ (R00214, EC 1.1.1.38). Catalysed by malate dehydrogenase (oxaloacetate-decarboxylating): M801_3459.
Acetate => Acetyl-CoA. ATP + Acetate + CoA <=> AMP + Diphosphate + Acetyl-CoA (R00235, EC 6.2.1.1). Catalysed by acetyl-CoA synthetase: M801_2493, acs (M801_4762), acs (M801_915).
10-Formyltetrahydrofolate => 5,10-Methenyltetrahydrofolate. 5,10-Methenyltetrahydrofolate + H2O <=> 10-Formyltetrahydrofolate + H+ (R01655, EC 3.5.4.9). Catalysed by methylenetetrahydrofolate dehydrogenase (NADP+) / methenyltetrahydrofolate cyclohydrolase: M801_1843.
5,10-Methenyltetrahydrofolate => 5,10-Methylenetetrahydrofolate. 5,10-Methylenetetrahydrofolate + NADP+ <=> 5,10-Methenyltetrahydrofolate + NADPH (R01220, EC 1.5.1.5). Catalysed by methylenetetrahydrofolate dehydrogenase (NADP+) / methenyltetrahydrofolate cyclohydrolase: M801_1843.
5,10-Methylenetetrahydrofolate => 5-Methyltetrahydrofolate. 5-Methyltetrahydrofolate + NAD+ <=> 5,10-Methylenetetrahydrofolate + NADH + H+ (R07168, EC 1.5.1.54). Catalysed by methylenetetrahydrofolate reductase (NADH): metF (M801_441).
Propanoyl-CoA => Propenoyl-CoA. Electron-transferring flavoprotein + Propanoyl-CoA <=> Reduced electron-transferring flavoprotein + Propenoyl-CoA (R04432, EC 1.3.8.1). Catalysed by butyryl-CoA dehydrogenase: M801_2490.
3-Oxopropanoate => Acetyl-CoA. 3-Oxopropanoate + CoA + NAD+ <=> Acetyl-CoA + CO2 + NADH + H+ (R00705, EC 1.2.1.18, 1.2.1.27). Catalysed by malonate-semialdehyde dehydrogenase (acetylating) / methylmalonate-semialdehyde dehydrogenase: mmsA (M801_136), mmsA (M801_3559), mmsA (M801_771).
3-Oxopropanoate => Acetyl-CoA. 3-Oxopropanoate + CoA + NADP+ <=> Acetyl-CoA + CO2 + NADPH + H+ (R00706, EC 1.2.1.18). Catalysed by malonate-semialdehyde dehydrogenase (acetylating) / methylmalonate-semialdehyde dehydrogenase: mmsA.
Oxaloacetate => Phosphoenolpyruvate. ATP + Oxaloacetate <=> ADP + Phosphoenolpyruvate + CO2 (R00341, EC 4.1.1.49). Catalysed by phosphoenolpyruvate carboxykinase (ATP): pckA (M801_5235).
(S)-Malate <=> Pyruvate + CO2. (S)-Malate + NADP+ <=> Pyruvate + CO2 + NADPH + H+ (R00216, EC 1.1.1.40). Catalysed by malate dehydrogenase (oxaloacetate-decarboxylating)(NADP+): M801_5084.
Pyruvate => Acetyl-CoA. Pyruvate + CoA + NAD+ <=> Acetyl-CoA + CO2 + NADH + H+ (R00209, EC 1.2.1.104). Catalysed by pyruvate dehydrogenase E1 component: aceE (M801_5053); dihydrolipoyl dehydrogenase: lpdA; pyruvate dehydrogenase E2 component (dihydrolipoyllysine-residue acetyltransferase): acoC (M801_4150), aceF (M801_5054).
Crotonoyl-CoA => Butanoyl-CoA. Butanoyl-CoA + NAD+ <=> Crotonoyl-CoA + NADH + H+ (R01171, EC 1.3.1.44). Catalysed by enoyl-[acyl-carrier protein] reductase / trans-2-enoyl-CoA reductase (NAD+): M801_2920.
Butanoyl-CoA => Crotonoyl-CoA. Butanoyl-CoA + FAD <=> FADH2 + Crotonoyl-CoA (R01175, EC 1.3.8.1). Catalysed by butyryl-CoA dehydrogenase: M801_2490.
(S)-3-Hydroxybutanoyl-CoA <=> Acetoacetyl-CoA. (S)-3-Hydroxybutanoyl-CoA + NADP+ <=> Acetoacetyl-CoA + NADPH + H+ (R01976, EC 1.1.1.157). Catalysed by 3-hydroxybutyryl-CoA dehydrogenase: M801_1672, M801_3579.
2-Oxoglutarate => Succinyl-CoA. 2-Oxoglutarate + CoA + NAD+ <=> Succinyl-CoA + CO2 + NADH + H+ (R08549, EC 1.2.1.105). Catalysed by 2-oxoglutarate dehydrogenase E1 component: sucA; dihydrolipoyl dehydrogenase: lpdA; 2-oxoglutarate dehydrogenase E2 component (dihydrolipoamide succinyltransferase): sucB.
alpha-D-Glucose 6-phosphate <=> beta-D-Fructose 6-phosphate (R02740, EC 5.3.1.9). Catalysed by glucose-6-phosphate isomerase: M801_4761.
L-Serine => Ammonia + Pyruvate. L-Serine <=> Pyruvate + Ammonia (R00220, EC 4.3.1.17, 4.3.1.19). Catalysed by L-serine dehydratase: M801_5429; threonine dehydratase: ilvA (M801_1365), ilvA (M801_339), M801_878.
Ammonia => Carbamoyl phosphate. ATP + Ammonia + HCO3- <=> ADP + Carbamoyl phosphate + H2O (R00150, EC 2.7.2.2). Catalysed by carbamate kinase: arcC (M801_5215).
Formate => CO2. Formate + NAD+ <=> H+ + CO2 + NADH (R00519, EC 1.17.1.9). Catalysed by formate dehydrogenase major subunit: M801_4844, M801_4845; formate dehydrogenase iron-sulfur subunit: fdxH (M801_4843); formate dehydrogenase subunit gamma: M801_4842.
Formaldehyde => Formate. S-Formylglutathione + H2O <=> Formate + Glutathione (R00527, EC 3.1.2.12). Catalysed by S-formylglutathione hydrolase: fghA (M801_3617).
Formaldehyde => Formate. Formaldehyde + NAD+ + H2O <=> Formate + NADH + H+ (R00604, EC 1.2.1.46). Catalysed by glutathione-independent formaldehyde dehydrogenase: fdhA (M801_5472).
Formaldehyde => Formate. S-(Hydroxymethyl)glutathione + NAD+ <=> S-Formylglutathione + NADH + H+ (R06983, EC 1.1.1.284). Catalysed by S-(hydroxymethyl)glutathione dehydrogenase / alcohol dehydrogenase: M801_3618.

This pathway is Carbon metabolism - Pseudomonas aeruginosa PAO581.
KEGG pathway paeo01200
Class: Pathway map

Carbon metabolism is the most basic aspect of life. This map presents an overall view of central carbon metabolism, where the number of carbons is shown for each compound denoted by a circle, excluding a cofactor (CoA, CoM, THF, or THMPT) that is replaced by an asterisk. The map contains carbon utilization pathways of glycolysis (map00010), pentose phosphate pathway (map00030), and citrate cycle (map00020), and six known carbon fixation pathways (map00710 and map00720) as well as some pathways of methane metabolism (map00680). The six carbon fixation pathways are: (1) reductive pentose phosphate cycle (Calvin cycle) in plants and cyanobacteria that perform oxygenic photosynthesis, (2) reductive citrate cycle in photosynthetic green sulfur bacteria and some chemolithoautotrophs, (3) 3-hydroxypropionate bi-cycle in photosynthetic green nonsulfur bacteria, two variants of 4-hydroxybutyrate pathways in Crenarchaeota called (4) hydroxypropionate-hydroxybutyrate cycle and (5) dicarboxylate-hydroxybutyrate cycle, and (6) reductive acetyl-CoA pathway in methanogenic bacteria.

Modules complete in this genome:
Serine biosynthesis, glycerate-3P => serine (M00020)
Cysteine biosynthesis, serine => cysteine (M00021)
Citrate cycle, first carbon oxidation, oxaloacetate => 2-oxoglutarate (M00010)
Citrate cycle, second carbon oxidation, 2-oxoglutarate => oxaloacetate (M00011)
Glycolysis, core module involving three-carbon compounds (M00002)
Pentose phosphate pathway, non-oxidative phase, fructose-6P => ribose-5P (M00007)
Entner-Doudoroff pathway, glucose-6P => glyceraldehyde-3P + pyruvate (M00008)
Citrate cycle (TCA cycle, Krebs cycle) (M00009)
Glycine cleavage system (M00621)
Phosphate acetyltransferase-acetate kinase pathway, acetyl-CoA => acetate (M00579)
Pyruvate oxidation, pyruvate => acetyl-CoA (M00307)
Methylcitrate cycle (M00982)
